Shigella flexneri 2a str. 2457T (cnapy-org/metabolic-pathway-maps): Transport, Inner Membrane (part 2 of 2)
Organism: Shigella flexneri 2a str. 2457T
300 reactions and 194 genes.

reaction | equation | compartment | EC | gene rule | PMID
L-alanyl-D-glutamate transport in via proton symport (periplasm) | L-alanine-D-glutamate [periplasm] + H+ [periplasm] => L-alanine-D-glutamate [cytosol] + H+ [cytosol] | several | - | dtpB or ydgR or ybgH | -
L-alanyl-L-glutamate transport in via proton symport (periplasm) | L-alanine-L-glutamate [periplasm] + H+ [periplasm] => L-alanine-L-glutamate [cytosol] + H+ [cytosol] | several | - | dtpB or ydgR or ybgH | -
Lactose transport via proton aniport (periplasm) | H+ [periplasm] + Lactose [cytosol] => H+ [cytosol] + Lactose [periplasm] | several | - | yabM or yeiO or ydeA | -
L-leucine transport via ABC system (periplasm) | ATP [cytosol] + H2O [cytosol] + L-Leucine [periplasm] => ADP [cytosol] + H+ [cytosol] + L-Leucine [cytosol] + Phosphate [cytosol] | several | - | (livJ and livG and livF and livH and livM) or (livK and livG and livF and livH and livM) | -
L-leucine reversible transport via proton symport (periplasm) | H+ [periplasm] + L-Leucine [periplasm] <=> H+ [cytosol] + L-Leucine [cytosol] | several | - | brnQ | -
Lipoate transport via proton symport (periplasm) | H+ [periplasm] + Lipoate [periplasm] => H+ [cytosol] + Lipoate [cytosol] | several | - | - | -
D-Malate transport via proton symport (2 H) (periplasm) | 2 H+ [periplasm] + D-Malate [periplasm] => 2 H+ [cytosol] + D-Malate [cytosol] | several | - | dctA | -
Maltohexaose transport via ABC system (periplasm) | ATP [cytosol] + H2O [cytosol] + Maltohexaose [periplasm] => ADP [cytosol] + H+ [cytosol] + Maltohexaose [cytosol] + Phosphate [cytosol] | several | - | malG and malE and malF and malK | -
Maltopentaose transport via ABC system (periplasm) | ATP [cytosol] + H2O [cytosol] + Maltopentaose [periplasm] => ADP [cytosol] + H+ [cytosol] + Maltopentaose [cytosol] + Phosphate [cytosol] | several | - | malG and malE and malF and malK | -
Maltotriose transport via ABC system (periplasm) | ATP [cytosol] + H2O [cytosol] + Maltotriose [periplasm] => ADP [cytosol] + H+ [cytosol] + Maltotriose [cytosol] + Phosphate [cytosol] | several | 3.6.3 | malG and malE and malF and malK | -
Maltotetraose transport via ABC system (periplasm) | ATP [cytosol] + H2O [cytosol] + Maltotetraose [periplasm] => ADP [cytosol] + H+ [cytosol] + Maltotetraose [cytosol] + Phosphate [cytosol] | several | 3.6.3 | malG and malE and malF and malK | -
Maltose transport via ABC system (periplasm) | ATP [cytosol] + H2O [cytosol] + Maltose [periplasm] => ADP [cytosol] + H+ [cytosol] + Maltose [cytosol] + Phosphate [cytosol] | several | 3.6.3.19 | malG and malE and malF and malK | -
Maltose transport via PEP:Pyr PTS (periplasm) | Maltose [periplasm] + Phosphoenolpyruvate [cytosol] => Maltose 6'-phosphate [cytosol] + Pyruvate [cytosol] | several | - | ptsH and crr and malX and ptsI | -
Mannose-6-phosphate transport via phosphate antiport (periplasm) | D-Mannose 6-phosphate [periplasm] + 2 Phosphate [cytosol] => D-Mannose 6-phosphate [cytosol] + 2 Phosphate [periplasm] | several | - | uhpT | -
2-O-alpha-mannosyl-D-glycerate transport via PEP:Pyr PTS (periplasm) | 2(alpha-D-Mannosyl)-D-glycerate [periplasm] + Phosphoenolpyruvate [cytosol] => 2(alpha-D-Mannosyl-6-phosphate)-D-glycerate [cytosol] + Pyruvate [cytosol] | several | - | ptsH and hrsA and ptsI | -
D-mannose transport via PEP:Pyr PTS (periplasm) | D-Mannose [periplasm] + Phosphoenolpyruvate [cytosol] => D-Mannose 6-phosphate [cytosol] + Pyruvate [cytosol] | several | - | ptsH and manY and manX and manZ and ptsI | -
Methanol reversible transport via diffusion (periplasm) | Methanol [periplasm] <=> Methanol [cytosol] | several | - | thrL | -
D-methionine transport via ABC system (periplasm) | ATP [cytosol] + H2O [cytosol] + D-Methionine [periplasm] => ADP [cytosol] + H+ [cytosol] + D-Methionine [cytosol] + Phosphate [cytosol] | several | - | abc and yaeE and yaeC | -
L-methionine S-oxide transport via ABC system (periplasm) | ATP [cytosol] + H2O [cytosol] + L-Methionine Sulfoxide [periplasm] => ADP [cytosol] + H+ [cytosol] + L-Methionine Sulfoxide [cytosol] + Phosphate [cytosol] | several | - | - | -
L-methionine R-oxide transport via ABC system (periplasm) | ATP [cytosol] + H2O [cytosol] + L-methionine-R-sulfoxide [periplasm] => ADP [cytosol] + H+ [cytosol] + L-methionine-R-sulfoxide [cytosol] + Phosphate [cytosol] | several | - | - | -
L-methionine transport via ABC system (periplasm) | ATP [cytosol] + H2O [cytosol] + L-Methionine [periplasm] => ADP [cytosol] + H+ [cytosol] + L-Methionine [cytosol] + Phosphate [cytosol] | several | - | abc and yaeE and yaeC | -
Mannitol transport via PEP:Pyr PTS (periplasm) | D-Mannitol [periplasm] + Phosphoenolpyruvate [cytosol] => D-Mannitol 1-phosphate [cytosol] + Pyruvate [cytosol] | several | - | ptsH and mtlA and ptsI | -
Manganese (Mn+2) transport in via proton symport (periplasm) | H+ [periplasm] + Mn2+ [periplasm] => H+ [cytosol] + Mn2+ [cytosol] | several | - | mntH | -
Methanesulfonate transport via ABC system (periplasm) | ATP [cytosol] + H2O [cytosol] + Methanesulfonate [periplasm] => ADP [cytosol] + H+ [cytosol] + Methanesulfonate [cytosol] + Phosphate [cytosol] | several | - | ycbE and ycbO and ssuC | -
Nicotinic acid uptake (periplasm) | Nicotinate [periplasm] => Nicotinate [cytosol] | several | - | - | -
NMN permease (periplasm) | NMN [periplasm] => NMN [cytosol] | several | - | pnuC | -
NMN transport via NMN glycohydrolase (periplasm) | H2O [cytosol] + NMN [periplasm] => H+ [cytosol] + Nicotinamide [cytosol] + Alpha-D-Ribose 5-phosphate [cytosol] | several | 3.2.2.14 | - | -
Orotate transport via proton symport (2 H) (periplasm) | 2 H+ [periplasm] + Orotate [periplasm] => 2 H+ [cytosol] + Orotate [cytosol] | several | - | dctA | -
Phosphatidate transport via ABC system (n-C12:0, periplasm) | ATP [cytosol] + H2O [cytosol] + 1,2-didodecanoyl-sn-glycerol 3-phosphate [cytosol] => ADP [cytosol] + H+ [cytosol] + 1,2-didodecanoyl-sn-glycerol 3-phosphate [periplasm] + Phosphate [cytosol] | several | - | msbA | -
Phosphatidate transport via ABC system (n-C14:0, periplasm) | ATP [cytosol] + H2O [cytosol] + 1,2-ditetradecanoyl-sn-glycerol 3-phosphate [cytosol] => ADP [cytosol] + H+ [cytosol] + 1,2-ditetradecanoyl-sn-glycerol 3-phosphate [periplasm] + Phosphate [cytosol] | several | - | msbA | -
Phosphatidate transport via ABC system (n-C14:1, periplasm) | ATP [cytosol] + H2O [cytosol] + 1,2-ditetradec-7-enoyl-sn-glycerol 3-phosphate [cytosol] => ADP [cytosol] + H+ [cytosol] + 1,2-ditetradec-7-enoyl-sn-glycerol 3-phosphate [periplasm] + Phosphate [cytosol] | several | - | msbA | -
Phosphatidate transport via ABC system (n-C16:0, periplasm) | ATP [cytosol] + H2O [cytosol] + 1,2-dihexadecanoyl-sn-glycerol 3-phosphate [cytosol] => ADP [cytosol] + H+ [cytosol] + 1,2-dihexadecanoyl-sn-glycerol 3-phosphate [periplasm] + Phosphate [cytosol] | several | - | msbA | -
Phosphatidate transport via ABC system (n-C16:1, periplasm) | ATP [cytosol] + H2O [cytosol] + 1,2-dihexadec-9-enoyl-sn-glycerol 3-phosphate [cytosol] => ADP [cytosol] + H+ [cytosol] + 1,2-dihexadec-9-enoyl-sn-glycerol 3-phosphate [periplasm] + Phosphate [cytosol] | several | - | msbA | -
Phosphatidate transport via ABC system (n-C18:0, periplasm) | ATP [cytosol] + H2O [cytosol] + 1,2-dioctadecanoyl-sn-glycerol 3-phosphate [cytosol] => ADP [cytosol] + H+ [cytosol] + 1,2-dioctadecanoyl-sn-glycerol 3-phosphate [periplasm] + Phosphate [cytosol] | several | - | msbA | -
Phosphatidate transport via ABC system (n-C18:1, periplasm) | ATP [cytosol] + H2O [cytosol] + 1,2-dioctadec-11-enoyl-sn-glycerol 3-phosphate [cytosol] => ADP [cytosol] + H+ [cytosol] + 1,2-dioctadec-11-enoyl-sn-glycerol 3-phosphate [periplasm] + Phosphate [cytosol] | several | - | msbA | -
Phenylacetaldehyde reversible transport via proton symport (periplasm) | H+ [periplasm] + Phenylacetaldehyde [periplasm] <=> H+ [cytosol] + Phenylacetaldehyde [cytosol] | several | - | - | -
Phosphatidylethanolamine transport via ABC system (n-C12:0, periplasm) | ATP [cytosol] + H2O [cytosol] + Phosphatidylethanolamine (didodecanoyl, n-C12:0) [cytosol] => ADP [cytosol] + H+ [cytosol] + Phosphatidylethanolamine (didodecanoyl, n-C12:0) [periplasm] + Phosphate [cytosol] | several | - | msbA | -
Phosphatidylethanolamine transport via ABC system (n-C14:0, periplasm) | ATP [cytosol] + H2O [cytosol] + Phosphatidylethanolamine (ditetradecanoyl, n-C14:0) [cytosol] => ADP [cytosol] + H+ [cytosol] + Phosphatidylethanolamine (ditetradecanoyl, n-C14:0) [periplasm] + Phosphate [cytosol] | several | - | msbA | -
Phosphatidylethanolamine transport via ABC system (n-C14:1, periplasm) | ATP [cytosol] + H2O [cytosol] + Phosphatidylethanolamine (ditetradec-7-enoyl, n-C14:1) [cytosol] => ADP [cytosol] + H+ [cytosol] + Phosphatidylethanolamine (ditetradec-7-enoyl, n-C14:1) [periplasm] + Phosphate [cytosol] | several | - | msbA | -
Phosphatidylethanolamine transport via ABC system (n-C16:0, periplasm) | ATP [cytosol] + H2O [cytosol] + Phosphatidylethanolamine (dihexadecanoyl, n-C16:0) [cytosol] => ADP [cytosol] + H+ [cytosol] + Phosphatidylethanolamine (dihexadecanoyl, n-C16:0) [periplasm] + Phosphate [cytosol] | several | - | msbA | -
Phosphatidylethanolamine transport via ABC system (n-C16:1, periplasm) | ATP [cytosol] + H2O [cytosol] + Phosphatidylethanolamine (dihexadec-9enoyl, n-C16:1) [cytosol] => ADP [cytosol] + H+ [cytosol] + Phosphatidylethanolamine (dihexadec-9enoyl, n-C16:1) [periplasm] + Phosphate [cytosol] | several | - | msbA | -
Phosphatidylethanolamine transport via ABC system (n-C18:0, periplasm) | ATP [cytosol] + H2O [cytosol] + Phosphatidylethanolamine (dioctadecanoyl, n-C18:0) [cytosol] => ADP [cytosol] + H+ [cytosol] + Phosphatidylethanolamine (dioctadecanoyl, n-C18:0) [periplasm] + Phosphate [cytosol] | several | - | msbA | -
Phosphatidylethanolamine transport via ABC system (n-C18:1, periplasm) | ATP [cytosol] + H2O [cytosol] + Phosphatidylethanolamine (dioctadec-11-enoyl, n-C18:1) [cytosol] => ADP [cytosol] + H+ [cytosol] + Phosphatidylethanolamine (dioctadec-11-enoyl, n-C18:1) [periplasm] + Phosphate [cytosol] | several | - | msbA | -
Phosphatidylglycerol transport via ABC system (n-C12:0, periplasm) | ATP [cytosol] + H2O [cytosol] + Phosphatidylglycerol (didodecanoyl, n-C12:0) [cytosol] => ADP [cytosol] + H+ [cytosol] + Phosphatidylglycerol (didodecanoyl, n-C12:0) [periplasm] + Phosphate [cytosol] | several | - | msbA | -
Phosphatidylglycerol transport via ABC system (n-C14:0, periplasm) | ATP [cytosol] + H2O [cytosol] + Phosphatidylglycerol (ditetradecanoyl, n-C14:0) [cytosol] => ADP [cytosol] + H+ [cytosol] + Phosphatidylglycerol (ditetradecanoyl, n-C14:0) [periplasm] + Phosphate [cytosol] | several | - | msbA | -
Phosphatidylglycerol transport via ABC system (n-C14:1, periplasm) | ATP [cytosol] + H2O [cytosol] + Phosphatidylglycerol (ditetradec-7-enoyl, n-C14:1) [cytosol] => ADP [cytosol] + H+ [cytosol] + Phosphatidylglycerol (ditetradec-7-enoyl, n-C14:1) [periplasm] + Phosphate [cytosol] | several | - | msbA | -
Phosphatidylglycerol transport via ABC system (n-C16:0, periplasm) | ATP [cytosol] + H2O [cytosol] + Phosphatidylglycerol (dihexadecanoyl, n-C16:0) [cytosol] => ADP [cytosol] + H+ [cytosol] + Phosphatidylglycerol (dihexadecanoyl, n-C16:0) [periplasm] + Phosphate [cytosol] | several | - | msbA | -
Phosphatidylglycerol transport via ABC system (n-C16:1, periplasm) | ATP [cytosol] + H2O [cytosol] + Phosphatidylglycerol (dihexadec-9-enoyl, n-C16:1) [cytosol] => ADP [cytosol] + H+ [cytosol] + Phosphatidylglycerol (dihexadec-9-enoyl, n-C16:1) [periplasm] + Phosphate [cytosol] | several | - | msbA | -
Phosphatidylglycerol transport via ABC system (n-C18:0, periplasm) | ATP [cytosol] + H2O [cytosol] + Phosphatidylglycerol (dioctadecanoyl, n-C18:0) [cytosol] => ADP [cytosol] + H+ [cytosol] + Phosphatidylglycerol (dioctadecanoyl, n-C18:0) [periplasm] + Phosphate [cytosol] | several | - | msbA | -
Phosphatidylglycerol transport via ABC system (n-C18:1, periplasm) | ATP [cytosol] + H2O [cytosol] + Phosphatidylglycerol (dioctadec-11-enoyl, n-C18:1) [cytosol] => ADP [cytosol] + H+ [cytosol] + Phosphatidylglycerol (dioctadec-11-enoyl, n-C18:1) [periplasm] + Phosphate [cytosol] | several | - | msbA | -
Phosphatidylglycerophosphate transport via ABC system (n-C12:0, periplasm) | ATP [cytosol] + H2O [cytosol] + Phosphatidylglycerophosphate (didodecanoyl, n-C12:0) [cytosol] => ADP [cytosol] + H+ [cytosol] + Phosphatidylglycerophosphate (didodecanoyl, n-C12:0) [periplasm] + Phosphate [cytosol] | several | - | msbA | -
Phosphatidylglycerophosphate transport via ABC system (n-C14:0, periplasm) | ATP [cytosol] + H2O [cytosol] + Phosphatidylglycerophosphate (ditetradecanoyl, n-C14:0) [cytosol] => ADP [cytosol] + H+ [cytosol] + Phosphatidylglycerophosphate (ditetradecanoyl, n-C14:0) [periplasm] + Phosphate [cytosol] | several | - | msbA | -
Phosphatidylglycerophosphate transport via ABC system (n-C14:1, periplasm) | ATP [cytosol] + H2O [cytosol] + Phosphatidylglycerophosphate (ditetradec-7-enoyl, n-C14:1) [cytosol] => ADP [cytosol] + H+ [cytosol] + Phosphatidylglycerophosphate (ditetradec-7-enoyl, n-C14:1) [periplasm] + Phosphate [cytosol] | several | - | msbA | -
Phosphatidylglycerophosphate transport via ABC system (n-C16:0, periplasm) | ATP [cytosol] + H2O [cytosol] + Phosphatidylglycerophosphate (dihexadecanoyl, n-C16:0) [cytosol] => ADP [cytosol] + H+ [cytosol] + Phosphatidylglycerophosphate (dihexadecanoyl, n-C16:0) [periplasm] + Phosphate [cytosol] | several | - | msbA | -
Phosphatidylglycerophosphate transport via ABC system (n-C16:1, periplasm) | ATP [cytosol] + H2O [cytosol] + Phosphatidylglycerophosphate (dihexadec-9-enoyl, n-C16:1) [cytosol] => ADP [cytosol] + H+ [cytosol] + Phosphatidylglycerophosphate (dihexadec-9-enoyl, n-C16:1) [periplasm] + Phosphate [cytosol] | several | - | msbA | -
Phosphatidylglycerophosphate transport via ABC system (n-C18:0, periplasm) | ATP [cytosol] + H2O [cytosol] + Phosphatidylglycerophosphate (dioctadecanoyl, n-C18:0) [cytosol] => ADP [cytosol] + H+ [cytosol] + Phosphatidylglycerophosphate (dioctadecanoyl, n-C18:0) [periplasm] + Phosphate [cytosol] | several | - | msbA | -
Phosphatidylglycerophosphate transport via ABC system (n-C18:1, periplasm) | ATP [cytosol] + H2O [cytosol] + Phosphatidylglycerophosphate (dioctadec-11-enoyl, n-C18:1) [cytosol] => ADP [cytosol] + H+ [cytosol] + Phosphatidylglycerophosphate (dioctadec-11-enoyl, n-C18:1) [periplasm] + Phosphate [cytosol] | several | - | msbA | -
Protoheme transport via ABC system (periplasm) | ATP [cytosol] + H2O [cytosol] + Protoheme [cytosol] => ADP [cytosol] + H+ [cytosol] + Protoheme [periplasm] + Phosphate [cytosol] | several | 3.6.3.41 | ccmD and ccmB and ccmA and ccmC and ccmE | -
L-phenylalanine reversible transport via proton symport (periplasm) | H+ [periplasm] + L-Phenylalanine [periplasm] <=> H+ [cytosol] + L-Phenylalanine [cytosol] | several | - | aroP or yddG or pheP | -
Pantothenate sodium symporter (periplasm) | Sodium [periplasm] + (R)-Pantothenate [periplasm] => Sodium [cytosol] + (R)-Pantothenate [cytosol] | several | - | panF | -
Propanal transport via channel (periplasm) | Propanal [cytosol] <=> Propanal [periplasm] | several | - | - | -
3-phenylpropionate transport via proton symport, reversible (periplasm) | H+ [periplasm] + Phenylpropanoate [periplasm] <=> H+ [cytosol] + Phenylpropanoate [cytosol] | several | - | hcaT | -
L-Prolinylglycine (Pro-Gly) transport via ABC system (periplasm) | ATP [cytosol] + H2O [cytosol] + L-Prolinylglycine [periplasm] => ADP [cytosol] + H+ [cytosol] + Phosphate [cytosol] + L-Prolinylglycine [cytosol] | several | - | dppD and dppB and dppA and dppC and dppF | -
L-proline transport via ABC system (periplasm) | ATP [cytosol] + H2O [cytosol] + L-Proline [periplasm] => ADP [cytosol] + H+ [cytosol] + Phosphate [cytosol] + L-Proline [cytosol] | several | - | proW and proV and proX | -
L-proline reversible transport via proton symport (periplasm) | H+ [periplasm] + L-Proline [periplasm] <=> H+ [cytosol] + L-Proline [cytosol] | several | - | proP | -
Psicoselysine transport via proton symport (periplasm) | H+ [periplasm] + Psicoselysine [periplasm] => H+ [cytosol] + Psicoselysine [cytosol] | several | - | frlA | -
Putrescine transport via ABC system (periplasm) | ATP [cytosol] + H2O [cytosol] + Putrescine [periplasm] => ADP [cytosol] + H+ [cytosol] + Phosphate [cytosol] + Putrescine [cytosol] | several | 3.6.3.31 | (potH and potF and potG and potI) or (potC and potA and potB and potD) | -
Putrescine/ornithine antiporter (periplasm) | Ornithine [cytosol] + Putrescine [periplasm] <=> Ornithine [periplasm] + Putrescine [cytosol] | several | - | potE | -
Arginine/ornithine antiporter (periplasm) | L-Arginine [periplasm] + Ornithine [cytosol] <=> L-Arginine [cytosol] + Ornithine [periplasm] | several | - | S1758 | -
Arginine/agmatine antiport (periplasm) | Agmatine [cytosol] + L-Arginine [periplasm] <=> Agmatine [periplasm] + L-Arginine [cytosol] | several | - | yjdE | -
L-arginine transport out via proton antiport (cytoplasm to periplasm) | L-Arginine [cytosol] + H+ [periplasm] => L-Arginine [periplasm] + H+ [cytosol] | several | - | yggA | -
L-arginine transport via ABC system (periplasm) | L-Arginine [periplasm] + ATP [cytosol] + H2O [cytosol] => ADP [cytosol] + L-Arginine [cytosol] + H+ [cytosol] + Phosphate [cytosol] | several | 3.6.3.21 | (hisP and argT and hisM and hisQ) or (artP and artJ and artI and artM and artQ) | -
Ornithine transport via ABC system (periplasm) | ATP [cytosol] + H2O [cytosol] + Ornithine [periplasm] => ADP [cytosol] + H+ [cytosol] + Ornithine [cytosol] + Phosphate [cytosol] | several | 3.6.3.21 | hisP and argT and hisM and hisQ | -
Putrescine transport in via proton symport | H+ [periplasm] + Putrescine [periplasm] => H+ [cytosol] + Putrescine [cytosol] | several | - | ycjJ or potE | -
Pyridoxamine import | Pyridoxamine [periplasm] => Pyridoxamine [cytosol] | several | - | - | -
Pyridoxine import | Pyridoxine [periplasm] => Pyridoxine [cytosol] | several | - | - | -
Pyridoxal import | Pyridoxal [periplasm] => Pyridoxal [cytosol] | several | - | - | -
Quinate transport (periplasm) | Quinate [periplasm] <=> Quinate [cytosol] | several | - | - | -
L-serine reversible transport via proton symport (periplasm) | H+ [periplasm] + L-Serine [periplasm] <=> H+ [cytosol] + L-Serine [cytosol] | several | - | sdaC or tdcC | -
L-serine via sodium symport (periplasm) | Sodium [periplasm] + L-Serine [periplasm] => Sodium [cytosol] + L-Serine [cytosol] | several | - | ygjU | -
Shikimate transport in via proton symport (periplasm) | H+ [periplasm] + Shikimate [periplasm] => H+ [cytosol] + Shikimate [cytosol] | several | - | shiA | -
Sucrose transport via PEP:Pyr  (periplasm) | Phosphoenolpyruvate [cytosol] + Sucrose [periplasm] => Pyruvate [cytosol] + Sucrose 6-phosphate [cytosol] | several | - | ptsH and crr and S2630 and ptsI | -
Sulfoacetate transport via ABC system (periplasm) | ATP [cytosol] + H2O [cytosol] + Sulfoacetate [periplasm] => ADP [cytosol] + H+ [cytosol] + Phosphate [cytosol] + Sulfoacetate [cytosol] | several | - | ycbE and ycbO and ssuC | -
D-tartrate transport via proton symport (3 H) (periplasm) | 3 H+ [periplasm] + D-tartrate [periplasm] => 3 H+ [cytosol] + D-tartrate [cytosol] | several | - | dcuB | -
Taurine transport via ABC system (periplasm) | ATP [cytosol] + H2O [cytosol] + Taurine [periplasm] => ADP [cytosol] + H+ [cytosol] + Phosphate [cytosol] + Taurine [cytosol] | several | 3.6.3.36 | tauB and tauA and tauC | -
Thiol:disulfide reductase (DsbC) | Protein disulfide isomerase II (oxidized) [periplasm] + Fused thiol:disulfide interchange protein (reduced) [cytosol] => Protein disulfide isomerase II (reduced) [periplasm] + Fused thiol:disulfide interchange protein (oxidized) [cytosol] | several | - | dsbC and dsbD | -
Thiol:disulfide reductase (DsbG) | Fused thiol:disulfide interchange protein (reduced) [cytosol] + Periplasmic disulfide isomerase/thiol-disulphide oxidase (oxidized) [periplasm] => Fused thiol:disulfide interchange protein (oxidized) [cytosol] + Periplasmic disulfide isomerase/thiol-disulphide oxidase (reduced) [periplasm] | several | - | dsbD and dsbG | -
Thymidine transport in via proton symport (periplasm) | H+ [periplasm] + Thymidine [periplasm] => H+ [cytosol] + Thymidine [cytosol] | several | - | nupC or nupG | -
Thiamine transport via ABC system (periplasm) | ATP [cytosol] + H2O [cytosol] + Thiamin [periplasm] => ADP [cytosol] + H+ [cytosol] + Phosphate [cytosol] + Thiamin [cytosol] | several | - | yabK and tbpA and yabJ | -
Thymine transport out via proton antiport (periplasm) | H+ [periplasm] + Thymine [cytosol] => H+ [cytosol] + Thymine [periplasm] | several | - | - | -
Trehalose transport via PEP:Pyr PTS (periplasm) | Phosphoenolpyruvate [cytosol] + Trehalose [periplasm] => Pyruvate [cytosol] + Alpha,alpha'-Trehalose 6-phosphate [cytosol] | several | 2.7.1.69 | ptsI and crr and ptsH and treB | -
L-tryptophan reversible transport via proton symport (periplasm) | H+ [periplasm] + L-Tryptophan [periplasm] <=> H+ [cytosol] + L-Tryptophan [cytosol] | several | - | yddG or mtr or tnaB or aroP | -
L-tyrosine reversible transport via proton symport (periplasm) | H+ [periplasm] + L-Tyrosine [periplasm] <=> H+ [cytosol] + L-Tyrosine [cytosol] | several | - | aroP or yddG or tyrP or pheP | -
Uracil transport in via proton symport (periplasm) | H+ [periplasm] + Uracil [periplasm] => H+ [cytosol] + Uracil [cytosol] | several | - | uraA | -
Uracil transport in via proton symport (periplasm) | H+ [periplasm] + Uracil [periplasm] <=> H+ [cytosol] + Uracil [cytosol] | several | - | ycdG | -
Urea transport via facilitate diffusion (periplasm) | Urea [periplasm] <=> Urea [cytosol] | several | - | glpF | -
Uridine transport in via proton symport (periplasm) | H+ [periplasm] + Uridine [periplasm] => H+ [cytosol] + Uridine [cytosol] | several | - | nupC or nupG | -
Uridine transport in via proton symport (periplasm) | H+ [periplasm] + Uridine [periplasm] <=> H+ [cytosol] + Uridine [cytosol] | several | - | - | -
L-valine transport via ABC system (periplasm) | ATP [cytosol] + H2O [cytosol] + L-Valine [periplasm] => ADP [cytosol] + H+ [cytosol] + Phosphate [cytosol] + L-Valine [cytosol] | several | - | livJ and livG and livF and livH and livM | -
L-valine reversible transport via proton symport (periplasm) | H+ [periplasm] + L-Valine [periplasm] <=> H+ [cytosol] + L-Valine [cytosol] | several | - | brnQ or (ygaH and S2896) | -
Xanthine transport in via proton symport (periplasm) | H+ [periplasm] + Xanthine [periplasm] => H+ [cytosol] + Xanthine [cytosol] | several | - | yicE | -
Xanthine reversible transport (periplasm) | Xanthine [periplasm] <=> Xanthine [cytosol] | several | - | - | -
D-xylose transport via ABC system (periplasm) | ATP [cytosol] + H2O [cytosol] + D-Xylose [periplasm] => ADP [cytosol] + H+ [cytosol] + Phosphate [cytosol] + D-Xylose [cytosol] | several | - | xylG and xylF and xylH | -
D-xylose transport in via proton symport (periplasm) | H+ [periplasm] + D-Xylose [periplasm] => H+ [cytosol] + D-Xylose [cytosol] | several | - | xylE | -
Hexanoate transport via proton symport, reversible (periplasm) | H+ [periplasm] + Hexanoate (n-C6:0) [periplasm] <=> H+ [cytosol] + Hexanoate (n-C6:0) [cytosol] | several | - | - | -
4-hydroxy-L-threonine transport | 4-Hydroxy-L-threonine [periplasm] + H+ [periplasm] <=> 4-Hydroxy-L-threonine [cytosol] + H+ [cytosol] | several | - | tdcC | -
1-deoxy-d-xyluose transport | 1-deoxy-D-xylulose [periplasm] + H+ [periplasm] => 1-deoxy-D-xylulose [cytosol] + H+ [cytosol] | several | - | - | -
L-arabinose transport via proton symport (periplasm) | L-Arabinose [periplasm] + H+ [periplasm] <=> L-Arabinose [cytosol] + H+ [cytosol] | several | - | araE | -
L-arabinose transport via proton antiport (periplasm) | L-Arabinose [cytosol] + H+ [periplasm] => L-Arabinose [periplasm] + H+ [cytosol] | several | - | ydeA | -
Lysine/Cadaverine antiporter (periplasm) | 1,5-Diaminopentane [cytosol] + H+ [periplasm] + L-Lysine [periplasm] => 1,5-Diaminopentane [periplasm] + H+ [cytosol] + L-Lysine [cytosol] | several | - | S4552 | -
L-lysine transport out via proton antiport (cytoplasm to periplasm) | H+ [periplasm] + L-Lysine [cytosol] => H+ [cytosol] + L-Lysine [periplasm] | several | - | yggA | -
L-lysine transport via ABC system (periplasm) | ATP [cytosol] + H2O [cytosol] + L-Lysine [periplasm] => ADP [cytosol] + H+ [cytosol] + L-Lysine [cytosol] + Phosphate [cytosol] | several | 3.6.3.21 | hisP and argT and hisM and hisQ | -
L-lysine transport in via proton symport (periplasm) | H+ [periplasm] + L-Lysine [periplasm] => H+ [cytosol] + L-Lysine [cytosol] | several | - | lysP | -
Citrate transport out via proton antiport (periplasm) | Citrate [cytosol] + H+ [periplasm] => Citrate [periplasm] + H+ [cytosol] | several | - | - | -
Citrate transport via succinate antiport (periplasm) | Citrate [periplasm] + Succinate [cytosol] => Citrate [cytosol] + Succinate [periplasm] | several | - | citT | -
Succinate transport via proton symport (2 H) (periplasm) | 2 H+ [periplasm] + Succinate [periplasm] => 2 H+ [cytosol] + Succinate [cytosol] | several | - | dctA | -
Succinate:aspartate antiporter (periplasm) | L-Aspartate [periplasm] + Succinate [cytosol] => L-Aspartate [cytosol] + Succinate [periplasm] | several | - | dcuB or dcuA or dcuC | - Closed in the default model.
Succintate transport via proton symport (3 H) (periplasm) | 3 H+ [periplasm] + Succinate [periplasm] => 3 H+ [cytosol] + Succinate [cytosol] | several | - | dcuB or dcuA | -
Succinate transport out via proton antiport (periplasm) | H+ [periplasm] + Succinate [cytosol] => H+ [cytosol] + Succinate [periplasm] | several | - | - | -
Tartrate/succinate antiporter (periplasm) | Succinate [cytosol] + L-tartrate [periplasm] <=> Succinate [periplasm] + L-tartrate [cytosol] | several | - | ygjE | -
Succinate:fumarate antiporter (periplasm) | Fumarate [periplasm] + Succinate [cytosol] => Fumarate [cytosol] + Succinate [periplasm] | several | - | dcuC or dcuB or dcuA | - Closed in the default model.
Succinate:malate antiporter (periplasm) | L-Malate [periplasm] + Succinate [cytosol] => L-Malate [cytosol] + Succinate [periplasm] | several | - | dcuB or dcuA or dcuC | - Closed in the default model.
L-malate transport out via proton antiport (periplasm) | H+ [periplasm] + L-Malate [cytosol] => H+ [cytosol] + L-Malate [periplasm] | several | - | - | -
Malate transport via proton symport (2 H) (periplasm) | 2 H+ [periplasm] + L-Malate [periplasm] => 2 H+ [cytosol] + L-Malate [cytosol] | several | - | dctA | -
Malate transport via proton symport (3 H) (periplasm) | 3 H+ [periplasm] + L-Malate [periplasm] => 3 H+ [cytosol] + L-Malate [cytosol] | several | - | dcuB or dcuA | -
Succinate:D-tartrate antiporter (periplasm) | Succinate [cytosol] + D-tartrate [periplasm] => Succinate [periplasm] + D-tartrate [cytosol] | several | - | dcuB | - Closed in the default model.
D-carnitine transport via ABC system (periplasm) | ATP [cytosol] + D-Carnitine [periplasm] + H2O [cytosol] => ADP [cytosol] + D-Carnitine [cytosol] + H+ [cytosol] + Phosphate [cytosol] | several | - | proW and proV and proX | -
D-carnitine outward transport (H+ antiport) | D-Carnitine [periplasm] + H+ [periplasm] <=> D-Carnitine [cytosol] + H+ [cytosol] | several | - | proP | -
L-carnitine/D-carnitine antiporter (periplasm) | D-Carnitine [cytosol] + L-Carnitine [periplasm] => D-Carnitine [periplasm] + L-Carnitine [cytosol] | several | - | caiT | -
L-cysteine export via ABC system (cytoplasm to periplasm) | ATP [cytosol] + L-Cysteine [cytosol] + H2O [cytosol] => ADP [cytosol] + L-Cysteine [periplasm] + H+ [cytosol] + Phosphate [cytosol] | several | 3.6.3.21 | cydC and cydD | -
L-cysteine uptake via ABC system (periplasm) | ATP [cytosol] + L-Cysteine [periplasm] + H2O [cytosol] => ADP [cytosol] + L-Cysteine [cytosol] + H+ [cytosol] + Phosphate [cytosol] | several | 3.6.3.21 | - | -
L-cysteine export via facilitated transport | L-Cysteine [cytosol] => L-Cysteine [periplasm] | several | - | yfiK or ydeD | -
Formate transport via proton symport (uptake only, periplasm) | Formate [periplasm] + H+ [periplasm] => Formate [cytosol] + H+ [cytosol] | several | - | focA | -
Formate transport via diffusion (cytoplasm to periplasm) | Formate [cytosol] => Formate [periplasm] | several | - | focA | -
Glutathione export via ABC system (cytoplasm to periplasm) | ATP [cytosol] + Reduced glutathione [cytosol] + H2O [cytosol] => ADP [cytosol] + Reduced glutathione [periplasm] + H+ [cytosol] + Phosphate [cytosol] | several | - | cydC and cydD | -
Reduced glutathione via ABC system (periplasm) | ATP [cytosol] + Reduced glutathione [periplasm] + H2O [cytosol] => ADP [cytosol] + Reduced glutathione [cytosol] + H+ [cytosol] + Phosphate [cytosol] | several | - | S0824 and S0822 and S0823 and S0825 | -
Melibiose transport in via symport (periplasm) | H+ [periplasm] + Melibiose [periplasm] => H+ [cytosol] + Melibiose [cytosol] | several | - | melB | -
Melibiose transport in via antiport (periplasm) | H+ [periplasm] + Melibiose [cytosol] => H+ [cytosol] + Melibiose [periplasm] | several | - | ydeA | -
Spermidine transport via ABC system (periplasm) | ATP [cytosol] + H2O [cytosol] + Spermidine [periplasm] => ADP [cytosol] + H+ [cytosol] + Phosphate [cytosol] + Spermidine [cytosol] | several | 3.6.3.31 | potC and potA and potB and potD | -
Spermidine transport out via proton antiport (periplasm) | H+ [periplasm] + Spermidine [cytosol] => H+ [cytosol] + Spermidine [periplasm] | several | - | S1752 and S1753 | -
L-threonine transport via ABC system (periplasm) | ATP [cytosol] + H2O [cytosol] + L-Threonine [periplasm] => ADP [cytosol] + H+ [cytosol] + Phosphate [cytosol] + L-Threonine [cytosol] | several | - | livJ and livG and livF and livH and livM | -
L-threonine efflux transport via proton antiport (periplasm) | H+ [periplasm] + L-Threonine [cytosol] => H+ [cytosol] + L-Threonine [periplasm] | several | - | ybiF or yigJ | -
L-threonine reversible transport via proton symport (periplasm) | H+ [periplasm] + L-Threonine [periplasm] <=> H+ [cytosol] + L-Threonine [cytosol] | several | - | tdcC | -
L-threonine  via sodium symport (periplasm) | Sodium [periplasm] + L-Threonine [periplasm] => Sodium [cytosol] + L-Threonine [cytosol] | several | - | ygjU | -